One subsystem of GCF_001422545 (apachecolab/GEM-Generation-Pipeline), a genome-scale metabolic model of an organism or community that the file does not name: 9 reactions and 5 genes.
The model file names no subsystems; reactions are grouped by the subsystem or pathway that their identifiers have in BiGG, VMH, KEGG or MetaCyc, so a group may be only a fragment of its pathway.

1. 3-Methyl-2-oxopentanoate:lipoamide oxidoreductase(decarboxylating and acceptor-2-methylpropanoylating), EC 1.2.4.4
   (S)-3-Methyl-2-oxopentanoate + H+ + Lipoamide → S-(2-Methylbutanoyl)-dihydrolipoamide + CO2  (cytosol)
   MetaNetX MNXR94911

2. S-2-methylbutanoyl-CoA enzyme N6-dihydrolipoyllysine
   S-(2-Methylbutanoyl)-dihydrolipoamide + CoA ⇌ 2-Methylbutanoyl-CoA + Dihydrolipoamide  (cytosol)
   Genes: WP_056848902.1

3. 2-methylpropanoyl-CoA enzyme N6-dihydrolipoyllysine
   Dihydrolipoamide + Isobutyryl-CoA ⇌ S-(2-Methylpropanoyl)-dihydrolipoamide + CoA + H+  (cytosol)
   Genes: WP_056848902.1

4. Glycerophosphodiester phosphodiesterase (Glycerophosphocholine)
   Sn-Glycero-3-phosphocholine + H2O → Choline + Glycerol 3-phosphate + H+  (extracellular space)
   Genes: WP_056849038.1 or WP_082454890.1

5. Glycerophosphodiester phosphodiesterase (Glycerophosphoethanolamine)
   Glycerophosphoglycerol + H2O → Glycerol 3-phosphate + Glycerol + H+  (extracellular space)
   Genes: WP_056849038.1 or WP_082454890.1

6. Glycerophosphodiester phosphodiesterase (Glycerophosphoserine)
   Glycerophosphoserine + H2O → Glycerol 3-phosphate + H+ + L-Serine  (extracellular space)
   Genes: WP_056849038.1 or WP_082454890.1

7. Glycerophosphodiester phosphodiesterase (Glycerophosphoglycerol)
   Glycerophosphoglycerol [extracellular space] + H2O [cytosol] → Glycerol 3-phosphate [cytosol] + Glycerol [cytosol] + H+ [cytosol]
   Genes: WP_056849038.1 or WP_082454890.1

8. Glycerol kinase (reversible)
   ATP + Glycerol → ADP + Glycerol 3-phosphate + H+  (cytosol)
   Genes: WP_056848845.1

9. NAD diphosphatase, peroxisomal
   H2O + NAD+ ⇌ AMP + NMN + 2 H+  (cytosol)
   Genes: WP_056851709.1

Genes: WP_056848902.1, WP_056848845.1, WP_056849038.1, WP_082454890.1, WP_056851709.1

Subsystem: Lipid Metabolism